Pathway: Microbial metabolism in diverse environments - Methanothrix soehngenii (part 1 of 2)
KEGG pathway mcj01120
Organism: Methanothrix soehngenii (Prokaryotes > Archaea > Methanobacteriota > Methanothrix)
The steps and any description are KEGG's general ones. This genome's genes are matched to them by orthology.
Class: Pathway map

[2-Oxocarboxylic acid chain extension, 2-oxoglutarate => 2-oxoadipate => 2-oxopimelate => 2-oxosuberate (module M00608, complete in this genome)]
1. 2-Oxoglutarate + Acetyl-CoA <=> (R)-2-Hydroxybutane-1,2,4-tricarboxylate. Acetyl-CoA + H2O + 2-Oxoglutarate <=> (R)-2-Hydroxybutane-1,2,4-tricarboxylate + CoA (R00271, EC 2.3.3.14). Catalysed by methanogen homocitrate synthase: leuA (MCON_2596).
2. (R)-2-Hydroxybutane-1,2,4-tricarboxylate <=> (Z)-But-1-ene-1,2,4-tricarboxylate. (R)-2-Hydroxybutane-1,2,4-tricarboxylate <=> (Z)-But-1-ene-1,2,4-tricarboxylate + H2O (R03444, EC 4.2.1.114). Catalysed by methanogen homoaconitase large subunit: leuC1 (MCON_0444); methanogen homoaconitase small subunit: leuD1 (MCON_1922).
3. (Z)-But-1-ene-1,2,4-tricarboxylate <=> Homoisocitrate. Homoisocitrate <=> (Z)-But-1-ene-1,2,4-tricarboxylate + H2O (R04371, EC 4.2.1.114). Catalysed by methanogen homoaconitase large subunit: leuC1; methanogen homoaconitase small subunit: leuD1.
Alternative to steps 2-3: (R)-2-Hydroxybutane-1,2,4-tricarboxylate <=> Homoisocitrate (R09720, EC 4.2.1.114). Catalysed by methanogen homoaconitase large subunit: leuC1; methanogen homoaconitase small subunit: leuD1.
4. Homoisocitrate <=> 2-Oxoadipate. Homoisocitrate + NAD+ <=> 2-Oxoadipate + CO2 + NADH + H+ (R01934, EC 1.1.1.87). Catalysed by methanogen homoisocitrate dehydrogenase: aksF (MCON_1920).
5. 2-Oxoadipate + Acetyl-CoA <=> (R)-(Homo)2-citrate. 2-Oxoadipate + Acetyl-CoA + H2O <=> (R)-(Homo)2-citrate + CoA (R08331, EC 2.3.3.-). Catalysed by methanogen homocitrate synthase: leuA.
6. (R)-(Homo)2-citrate <=> cis-(Homo)2-aconitate. (R)-(Homo)2-citrate <=> cis-(Homo)2-aconitate + H2O (R10392, EC 4.2.1.114). Catalysed by methanogen homoaconitase large subunit: leuC1; methanogen homoaconitase small subunit: leuD1.
7. cis-(Homo)2-aconitate <=> (-)-threo-Iso(homo)2-citrate. cis-(Homo)2-aconitate + H2O <=> (-)-threo-Iso(homo)2-citrate (R10393, EC 4.2.1.114). Catalysed by methanogen homoaconitase large subunit: leuC1; methanogen homoaconitase small subunit: leuD1.
Alternative to steps 6-7: (R)-(Homo)2-citrate <=> (-)-threo-Iso(homo)2-citrate (R10391, EC 4.2.1.114). Catalysed by methanogen homoaconitase large subunit: leuC1; methanogen homoaconitase small subunit: leuD1.
8. (-)-threo-Iso(homo)2-citrate <=> 2-Oxopimelate. (-)-threo-Iso(homo)2-citrate + NAD+ <=> 2-Oxopimelate + CO2 + NADH + H+ (R08214, EC 1.1.1.-). Catalysed by methanogen homoisocitrate dehydrogenase: aksF.
9. 2-Oxopimelate + Acetyl-CoA <=> (R)-(Homo)3-citrate. 2-Oxopimelate + Acetyl-CoA + H2O <=> (R)-(Homo)3-citrate + CoA (R08332, EC 2.3.3.-). Catalysed by methanogen homocitrate synthase: leuA.
10. (R)-(Homo)3-citrate <=> cis-(Homo)3-aconitate. (R)-(Homo)3-citrate <=> cis-(Homo)3-aconitate + H2O (R10395, EC 4.2.1.114). Catalysed by methanogen homoaconitase large subunit: leuC1; methanogen homoaconitase small subunit: leuD1.
11. cis-(Homo)3-aconitate <=> (-)-threo-Iso(homo)3-citrate. cis-(Homo)3-aconitate + H2O <=> (-)-threo-Iso(homo)3-citrate (R10396, EC 4.2.1.114). Catalysed by methanogen homoaconitase large subunit: leuC1; methanogen homoaconitase small subunit: leuD1.
Alternative to steps 10-11: (R)-(Homo)3-citrate <=> (-)-threo-Iso(homo)3-citrate (R10394, EC 4.2.1.114). Catalysed by methanogen homoaconitase large subunit: leuC1; methanogen homoaconitase small subunit: leuD1.
12. (-)-threo-Iso(homo)3-citrate <=> 2-Oxosuberate. (-)-threo-Iso(homo)3-citrate + NAD+ <=> 2-Oxosuberate + CO2 + NADH + H+ (R08215, EC 1.1.1.-). Catalysed by methanogen homoisocitrate dehydrogenase: aksF.

[Methanogenesis, CO2 => methane (module M00567, complete in this genome)]
1. CO2 <=> Formylmethanofuran. Formylmethanofuran + 2 Oxidized ferredoxin + H2O <=> Methanofuran + 2 Reduced ferredoxin + CO2 + 2 H+ (R03015, EC 1.2.7.12). Catalysed by formylmethanofuran dehydrogenase subunit A: fmdA (MCON_0241); formylmethanofuran dehydrogenase subunit B: fmdB (MCON_0238), fwdB (MCON_1733); formylmethanofuran dehydrogenase subunit C: fmdC (MCON_0240); formylmethanofuran dehydrogenase subunit D: fmdD (MCON_0239), fwdD (MCON_1734); 4Fe-4S ferredoxin: fmdF (MCON_0242); 4Fe-4S ferredoxin: fwdG (MCON_1732); formylmethanofuran dehydrogenase subunit E: MCON_2129, fwdE (MCON_2898).
2. Formylmethanofuran <=> 5-Formyl-5,6,7,8-tetrahydromethanopterin. Formylmethanofuran + 5,6,7,8-Tetrahydromethanopterin <=> Methanofuran + 5-Formyl-5,6,7,8-tetrahydromethanopterin (R03390, EC 2.3.1.101). Catalysed by formylmethanofuran--tetrahydromethanopterin N-formyltransferase: fhcD (MCON_1472).
3. 5-Formyl-5,6,7,8-tetrahydromethanopterin <=> 5,10-Methenyltetrahydromethanopterin. 5,10-Methenyltetrahydromethanopterin + H2O <=> 5-Formyl-5,6,7,8-tetrahydromethanopterin + H+ (R03464, EC 3.5.4.27). Catalysed by methenyltetrahydromethanopterin cyclohydrolase: mch (MCON_1290).
4. 5,10-Methenyltetrahydromethanopterin <=> 5,10-Methylenetetrahydromethanopterin. 5,10-Methylenetetrahydromethanopterin + Coenzyme F420 + H+ <=> 5,10-Methenyltetrahydromethanopterin + Reduced coenzyme F420 (R04456, EC 1.5.98.1). Catalysed by methylenetetrahydromethanopterin dehydrogenase: mtd (MCON_1052).
5. 5,10-Methylenetetrahydromethanopterin <=> 5-Methyl-5,6,7,8-tetrahydromethanopterin. 5,10-Methylenetetrahydromethanopterin + Reduced coenzyme F420 <=> 5-Methyl-5,6,7,8-tetrahydromethanopterin + Coenzyme F420 (R04464, EC 1.5.98.2). Catalysed by 5,10-methylenetetrahydromethanopterin reductase: mer (MCON_2394).
6. 5-Methyl-5,6,7,8-tetrahydromethanopterin + Coenzyme M => 2-(Methylthio)ethanesulfonate. 5-Methyl-5,6,7,8-tetrahydromethanopterin + Coenzyme M + 2 Sodium cation(side 1) <=> 5,6,7,8-Tetrahydromethanopterin + 2-(Methylthio)ethanesulfonate + 2 Sodium cation(side 2) (R04347, EC 7.2.1.4). Catalysed by tetrahydromethanopterin S-methyltransferase subunit A: mtrA (MCON_1071), MCON_2872; tetrahydromethanopterin S-methyltransferase subunit B: mtrB (MCON_1072); tetrahydromethanopterin S-methyltransferase subunit C: mtrC (MCON_1073); tetrahydromethanopterin S-methyltransferase subunit D: mtrD (MCON_1074); tetrahydromethanopterin S-methyltransferase subunit E: mtrE (MCON_1075); tetrahydromethanopterin S-methyltransferase subunit F: mtrF (MCON_1070); tetrahydromethanopterin S-methyltransferase subunit G: mtrG (MCON_1069); tetrahydromethanopterin S-methyltransferase subunit H: mtrH (MCON_1068), MCON_2873.
7. 2-(Methylthio)ethanesulfonate + Coenzyme B <=> Methane + Coenzyme M 7-mercaptoheptanoylthreonine-phosphate heterodisulfide. Coenzyme B + 2-(Methylthio)ethanesulfonate <=> Coenzyme M 7-mercaptoheptanoylthreonine-phosphate heterodisulfide + Methane (R04541, EC 2.8.4.1). Catalysed by methyl-coenzyme M reductase alpha subunit: mcrA (MCON_0759); methyl-coenzyme M reductase beta subunit: mcrB (MCON_0762); methyl-coenzyme M reductase gamma subunit: mcrG (MCON_0760).
8. Coenzyme M 7-mercaptoheptanoylthreonine-phosphate heterodisulfide <=> Coenzyme B + Coenzyme M. Coenzyme B + Coenzyme M + 2 Oxidized ferredoxin <=> Coenzyme M 7-mercaptoheptanoylthreonine-phosphate heterodisulfide + 2 Reduced ferredoxin + 2 H+ (R11931, EC 1.8.7.3). Catalysed by heterodisulfide reductase subunit A2: hdrA (MCON_3279); heterodisulfide reductase subunit B2: hdrB (MCON_3283); heterodisulfide reductase subunit C2: hdrC (MCON_3282). Alternatively: Coenzyme M 7-mercaptoheptanoylthreonine-phosphate heterodisulfide + Dihydromethanophenazine <=> Coenzyme B + Coenzyme M + Methanophenazine (R04540, EC 1.8.98.1). Catalysed by heterodisulfide reductase subunit D: hdrD (MCON_3442); heterodisulfide reductase subunit E: hdrE (MCON_3441). Alternatively: Coenzyme B + Coenzyme M + 2 Coenzyme F420 + 2 Reduced ferredoxin + 2 H+ <=> Coenzyme M 7-mercaptoheptanoylthreonine-phosphate heterodisulfide + 2 Reduced coenzyme F420 + 2 Oxidized ferredoxin (R11928, EC 1.8.98.4). Catalysed by heterodisulfide reductase subunit A2: hdrA; heterodisulfide reductase subunit B2: hdrB; heterodisulfide reductase subunit C2: hdrC. Alternatively: Coenzyme B + Coenzyme M + 2 Reduced ferredoxin + 2 H+ <=> Coenzyme M 7-mercaptoheptanoylthreonine-phosphate heterodisulfide + 2 Oxidized ferredoxin + 2 Hydrogen (R11943, EC 1.8.98.5). Catalysed by heterodisulfide reductase subunit A2: hdrA; heterodisulfide reductase subunit B2: hdrB; heterodisulfide reductase subunit C2: hdrC. Alternatively: Coenzyme B + Coenzyme M + 2 Reduced ferredoxin + 2 CO2 + 2 H+ <=> Coenzyme M 7-mercaptoheptanoylthreonine-phosphate heterodisulfide + 2 Oxidized ferredoxin + 2 Formate (R11944, EC 1.8.98.6). Catalysed by heterodisulfide reductase subunit A2: hdrA; heterodisulfide reductase subunit B2: hdrB; heterodisulfide reductase subunit C2: hdrC; formate dehydrogenase (coenzyme F420) alpha subunit: fdhA (MCON_2237).

[Methanogenesis, acetate => methane (module M00357, complete in this genome)]
1. Acetate <=> Acetyl phosphate. Reaction R00315. No gene is listed for this step.
2. Acetyl phosphate <=> Acetyl-CoA. Reaction R00230. No gene is listed for this step.
Alternative to steps 1-2: Acetate <=> Acetyl-CoA. ATP + Acetate + CoA <=> AMP + Diphosphate + Acetyl-CoA (R00235, EC 6.2.1.1). Catalysed by acetyl-CoA synthetase: acsA (MCON_0556), acsA (MCON_0558), acsA (MCON_0559), acsA (MCON_0561), MCON_0780, acsA (MCON_2868).
3. Acetyl-CoA <=> 5-Methyl-5,6,7,8-tetrahydromethanopterin. Acetyl-CoA + 5,6,7,8-Tetrahydromethanopterin <=> CoA + 5-Methyl-5,6,7,8-tetrahydromethanopterin + CO (R09096). Catalysed by acetyl-CoA decarbonylase/synthase, CODH/ACS complex subunit beta: cdhC (MCON_1330), cdhC (MCON_1942); acetyl-CoA decarbonylase/synthase, CODH/ACS complex subunit delta: cdhD (MCON_1326); acetyl-CoA decarbonylase/synthase, CODH/ACS complex subunit gamma: cdhE (MCON_1325).
4. 5-Methyl-5,6,7,8-tetrahydromethanopterin + Coenzyme M => 2-(Methylthio)ethanesulfonate. Reaction R04347 (mtrA, MCON_2872, mtrB, mtrC, mtrD, mtrE, mtrF, mtrG, mtrH, MCON_2873), as in step 6 of module M00567.
5. 2-(Methylthio)ethanesulfonate + Coenzyme B <=> Methane + Coenzyme M 7-mercaptoheptanoylthreonine-phosphate heterodisulfide. Reaction R04541 (mcrA, mcrB, mcrG), as in step 7 of module M00567.
6. Coenzyme M 7-mercaptoheptanoylthreonine-phosphate heterodisulfide <=> Coenzyme B + Coenzyme M. Reaction R11931 (hdrA, hdrB, hdrC), as in step 8 of module M00567. Alternatively: Reaction R04540 (hdrD, hdrE), as in step 8 of module M00567. Alternatively: Reaction R11928 (hdrA, hdrB, hdrC), as in step 8 of module M00567. Alternatively: Reaction R11943 (hdrA, hdrB, hdrC), as in step 8 of module M00567. Alternatively: Reaction R11944 (hdrA, hdrB, hdrC, fdhA), as in step 8 of module M00567.

[F420 biosynthesis, archaea (module M00378, complete in this genome)]
1. 5-Amino-6-(1-D-ribitylamino)uracil <=> 5-Amino-5-(4-hydroxybenzyl)-6-(D-ribitylimino)-5,6-dihydrouracil. 5-Amino-6-(1-D-ribitylamino)uracil + L-Tyrosine + S-Adenosyl-L-methionine <=> 5-Amino-5-(4-hydroxybenzyl)-6-(D-ribitylimino)-5,6-dihydrouracil + Iminoglycine + L-Methionine + 5'-Deoxyadenosine (R12161, EC 2.5.1.147). Catalysed by 5-amino-6-(D-ribitylamino)uracil---L-tyrosine 4-hydroxyphenyl transferase: cofH (MCON_3335).
2. 5-Amino-5-(4-hydroxybenzyl)-6-(D-ribitylimino)-5,6-dihydrouracil <=> 7,8-Didemethyl-8-hydroxy-5-deazariboflavin. 5-Amino-5-(4-hydroxybenzyl)-6-(D-ribitylimino)-5,6-dihydrouracil + S-Adenosyl-L-methionine <=> 7,8-Didemethyl-8-hydroxy-5-deazariboflavin + Ammonia + L-Methionine + 5'-Deoxyadenosine (R12162, EC 4.3.1.32). Catalysed by 7,8-didemethyl-8-hydroxy-5-deazariboflavin synthase: cofG (MCON_1058).
3. New starting compound: (2S)-2-Phospholactate <=> (2S)-Lactyl-2-diphospho-5'-guanosine. (2S)-2-Phospholactate + GTP <=> (2S)-Lactyl-2-diphospho-5'-guanosine + Diphosphate (R09397, EC 2.7.7.68). Catalysed by 2-phospho-L-lactate/phosphoenolpyruvate guanylyltransferase: MCON_0918.
4. (2S)-Lactyl-2-diphospho-5'-guanosine + 7,8-Didemethyl-8-hydroxy-5-deazariboflavin <=> Coenzyme F420-0. 7,8-Didemethyl-8-hydroxy-5-deazariboflavin + (2S)-Lactyl-2-diphospho-5'-guanosine <=> Coenzyme F420-0 + GMP (R09398, EC 2.7.8.28). Catalysed by LPPG:FO 2-phospho-L-lactate transferase: cofD (MCON_1062).
5. Coenzyme F420-0 <=> Coenzyme F420-1. Coenzyme F420-0 + GTP + L-Glutamate <=> Coenzyme F420-1 + GDP + Orthophosphate (R09399, EC 6.3.2.31). Catalysed by coenzyme F420-0:L-glutamate ligase / coenzyme F420-1:gamma-L-glutamate ligase: cofE (MCON_0919).
6. Coenzyme F420-1 <=> Coenzyme F420. Coenzyme F420-1 + GTP + L-Glutamate <=> Coenzyme F420 + GDP + Orthophosphate (R09400, EC 6.3.2.34). Catalysed by coenzyme F420-0:L-glutamate ligase / coenzyme F420-1:gamma-L-glutamate ligase: cofE.

[Ectoine biosynthesis, aspartate => ectoine (module M00033, complete in this genome)]
1. L-Aspartate <=> 4-Phospho-L-aspartate. ATP + L-Aspartate <=> ADP + 4-Phospho-L-aspartate (R00480, EC 2.7.2.4). Catalysed by aspartate kinase: MCON_1651.
2. 4-Phospho-L-aspartate <=> L-Aspartate 4-semialdehyde. L-Aspartate 4-semialdehyde + Orthophosphate + NADP+ <=> 4-Phospho-L-aspartate + NADPH + H+ (R02291, EC 1.2.1.11). Catalysed by aspartate-semialdehyde dehydrogenase: asd (MCON_1211).
3. L-Aspartate 4-semialdehyde <=> L-2,4-Diaminobutanoate. L-Glutamate + L-Aspartate 4-semialdehyde <=> 2-Oxoglutarate + L-2,4-Diaminobutanoate (R06977, EC 2.6.1.76). Catalysed by diaminobutyrate-2-oxoglutarate transaminase: ectB (MCON_1199).
4. L-2,4-Diaminobutanoate <=> N(gamma)-Acetyldiaminobutyrate. L-2,4-Diaminobutanoate + Acetyl-CoA <=> N(gamma)-Acetyldiaminobutyrate + CoA (R06978, EC 2.3.1.178). Catalysed by L-2,4-diaminobutyric acid acetyltransferase: ectA (MCON_1200).
5. N(gamma)-Acetyldiaminobutyrate <=> Ectoine. N(gamma)-Acetyldiaminobutyrate <=> H2O + Ectoine (R06979, EC 4.2.1.108). Catalysed by L-ectoine synthase: ectC (MCON_1198).

[Coenzyme F430 biosynthesis, sirohydrochlorin => coenzyme F430 (module M00836, complete in this genome)]
1. Sirohydrochlorin <=> Nickel-sirohydrochlorin. Sirohydrochlorin + Nickel(2+) <=> Nickel-sirohydrochlorin + 2 H+ (R11626, EC 4.99.1.11). Catalysed by sirohydrochlorin cobalto/nickelchelatase: cbiX (MCON_1928).
2. Nickel-sirohydrochlorin <=> Nickel-sirohydrochlorin a,c-diamide. Nickel-sirohydrochlorin + 2 ATP + 2 L-Glutamine + 2 H2O <=> Nickel-sirohydrochlorin a,c-diamide + 2 ADP + 2 L-Glutamate + 2 Orthophosphate (R11627, EC 6.3.5.12). Catalysed by Ni-sirohydrochlorin a,c-diamide synthase: cobB1 (MCON_0502).
3. Nickel-sirohydrochlorin a,c-diamide <=> 15,17(3)-Seco-F430-17(3)-acid. ATP + Nickel-sirohydrochlorin a,c-diamide + 3 Reduced acceptor + H2O <=> ADP + Orthophosphate + 15,17(3)-Seco-F430-17(3)-acid + 3 Acceptor (R11628, EC 6.3.3.7). Catalysed by Ni-sirohydrochlorin a,c-diamide reductive cyclase subunit CfbC: nifH (MCON_0503); Ni-sirohydrochlorin a,c-diamide reductive cyclase subunit CfbD: MCON_1930.
4. 15,17(3)-Seco-F430-17(3)-acid <=> Coenzyme F430. 15,17(3)-Seco-F430-17(3)-acid + ATP <=> Coenzyme F430 + ADP + Orthophosphate (R11629, EC 6.4.1.9). Catalysed by coenzyme F430 synthetase: MCON_1929.

[Acetyl-CoA pathway, CO2 => acetyl-CoA (module M00422, complete in this genome)]
1. CO2 <=> CO. CO + H2O + 2 Oxidized ferredoxin <=> CO2 + 2 Reduced ferredoxin + 2 H+ (R07157, EC 1.2.7.4). Catalysed by anaerobic carbon-monoxide dehydrogenase, CODH/ACS complex subunit alpha: cdhA (MCON_1332); anaerobic carbon-monoxide dehydrogenase, CODH/ACS complex subunit epsilon: cdhB (MCON_1331); anaerobic carbon-monoxide dehydrogenase iron sulfur subunit: MCON_2866; anaerobic carbon-monoxide dehydrogenase catalytic subunit: cooS (MCON_2865).
2. CO <=> Acetyl-CoA. Reaction R09096 (cdhC, cdhD, cdhE), as in step 3 of module M00357. Alternatively: Acetyl-CoA + Tetrahydrosarcinapterin <=> CoA + 5-Methyl-H4SPT + CO (R10219). Catalysed by acetyl-CoA decarbonylase/synthase, CODH/ACS complex subunit beta: cdhC; acetyl-CoA decarbonylase/synthase, CODH/ACS complex subunit delta: cdhD; acetyl-CoA decarbonylase/synthase, CODH/ACS complex subunit gamma: cdhE.

[Pentose phosphate pathway, archaea, fructose-6P => ribose-5P (module M00580, complete in this genome)]
1. D-Fructose 6-phosphate <=> D-arabino-Hex-3-ulose 6-phosphate. D-arabino-Hex-3-ulose 6-phosphate <=> D-Fructose 6-phosphate (R05339, EC 5.3.1.27). Catalysed by 3-hexulose-6-phosphate synthase / 6-phospho-3-hexuloisomerase: MCON_0429.
2. D-arabino-Hex-3-ulose 6-phosphate <=> D-Ribulose 5-phosphate. D-Ribulose 5-phosphate + Formaldehyde <=> D-arabino-Hex-3-ulose 6-phosphate (R05338, EC 4.1.2.43). Catalysed by bifunctional enzyme Fae/Hps: MCON_1383; 3-hexulose-6-phosphate synthase / 6-phospho-3-hexuloisomerase: MCON_0429.
3. D-Ribulose 5-phosphate <=> D-Ribose 5-phosphate. D-Ribose 5-phosphate <=> D-Ribulose 5-phosphate (R01056, EC 5.3.1.6). Catalysed by ribose 5-phosphate isomerase A: rpiA (MCON_3136).

[Reductive pentose phosphate cycle (Calvin cycle) (module M00165, partly present)]
1. CO2 + D-Ribulose 1,5-bisphosphate <=> 3-Phospho-D-glycerate. D-Ribulose 1,5-bisphosphate + CO2 + H2O <=> 2 3-Phospho-D-glycerate (R00024, EC 4.1.1.39). Catalysed by ribulose-bisphosphate carboxylase large chain: cbbM (MCON_3086).
2. 3-Phospho-D-glycerate <=> 3-Phospho-D-glyceroyl phosphate. ATP + 3-Phospho-D-glycerate <=> ADP + 3-Phospho-D-glyceroyl phosphate (R01512, EC 2.7.2.3). Catalysed by phosphoglycerate kinase: pgk (MCON_2355).
3. 3-Phospho-D-glyceroyl phosphate <=> D-Glyceraldehyde 3-phosphate. D-Glyceraldehyde 3-phosphate + Orthophosphate + NAD+ <=> 3-Phospho-D-glyceroyl phosphate + NADH + H+ (R01061, EC 1.2.1.59). Catalysed by glyceraldehyde-3-phosphate dehydrogenase (NAD(P)+) (phosphorylating): MCON_2908. Alternatively: D-Glyceraldehyde 3-phosphate + Orthophosphate + NADP+ <=> 3-Phospho-D-glyceroyl phosphate + NADPH + H+ (R01063, EC 1.2.1.59). Catalysed by glyceraldehyde-3-phosphate dehydrogenase (NAD(P)+) (phosphorylating): MCON_2908.
4. D-Glyceraldehyde 3-phosphate <=> Glycerone phosphate (R01015, EC 5.3.1.1). Catalysed by triosephosphate isomerase (TIM): tpiA (MCON_3293).
5. D-Glyceraldehyde 3-phosphate + Glycerone phosphate <=> D-Fructose 1,6-bisphosphate. D-Fructose 1,6-bisphosphate <=> Glycerone phosphate + D-Glyceraldehyde 3-phosphate (R01068, EC 4.1.2.13). Catalysed by fructose 1,6-bisphosphate aldolase/phosphatase: MCON_2528; fructose-bisphosphate aldolase, class II: MCON_2526; fructose-bisphosphate aldolase, class I: MCON_3232; fructose-bisphosphate aldolase / 2-amino-3,7-dideoxy-D-threo-hept-6-ulosonate synthase: MCON_1478, MCON_3321.
6. D-Fructose 1,6-bisphosphate <=> D-Fructose 6-phosphate. D-Fructose 1,6-bisphosphate + H2O <=> D-Fructose 6-phosphate + Orthophosphate (R00762, EC 3.1.3.11). Catalysed by fructose 1,6-bisphosphate aldolase/phosphatase: MCON_2528; fructose-1,6-bisphosphatase I: fbp (MCON_2525).
7. D-Fructose 6-phosphate + D-Glyceraldehyde 3-phosphate <=> D-Erythrose 4-phosphate + D-Xylulose 5-phosphate. Reaction R01067. No gene is listed for this step.
8. D-Erythrose 4-phosphate + Glycerone phosphate <=> Sedoheptulose 1,7-bisphosphate. Sedoheptulose 1,7-bisphosphate <=> Glycerone phosphate + D-Erythrose 4-phosphate (R01829, EC 4.1.2.13). Catalysed by fructose-bisphosphate aldolase, class II: MCON_2526; fructose-bisphosphate aldolase, class I: MCON_3232.
9. From the product of step 7: D-Erythrose 4-phosphate + D-Fructose 6-phosphate <=> Sedoheptulose 7-phosphate + D-Glyceraldehyde 3-phosphate. Reaction R08575. No gene is listed for this step.
10. From the product of step 8: Sedoheptulose 1,7-bisphosphate <=> Sedoheptulose 7-phosphate. Reaction R01845. No gene is listed for this step.
11. Sedoheptulose 7-phosphate + D-Glyceraldehyde 3-phosphate <=> D-Ribose 5-phosphate + D-Xylulose 5-phosphate. Reaction R01641. No gene is listed for this step.
12. D-Ribose 5-phosphate <=> D-Ribulose 5-phosphate. Reaction R01056 (rpiA), as in step 3 of module M00580.
13. From the product of step 11: D-Xylulose 5-phosphate <=> D-Ribulose 5-phosphate. Reaction R01529. No gene is listed for this step.
14. D-Ribulose 5-phosphate <=> D-Ribulose 1,5-bisphosphate. ATP + D-Ribulose 5-phosphate <=> ADP + D-Ribulose 1,5-bisphosphate (R01523, EC 2.7.1.19). Catalysed by phosphoribulokinase: prk (MCON_1902).

[Further reactions]
Fumarate <=> (S)-Malate. (S)-Malate <=> Fumarate + H2O (R01082, EC 4.2.1.2). Catalysed by fumarate hydratase subunit alpha: fumA (MCON_2973); fumarate hydratase subunit beta: fumB (MCON_2974).
